A KEGG organism pathway
Organism: Pseudomonas sp. KUIN-1 (Prokaryotes > Bacteria > other Gammaproteobacteria > Pseudomonas) (part 2 of 9)
Projected from a reference pathway through KEGG orthologs, so not all of it need apply to this organism.

## Reaction sequence 6
(3) 6-Phospho-D-gluconate <=> D-Ribulose 5-phosphate. 6-Phospho-D-gluconate + NADP+ <=> D-Ribulose 5-phosphate + CO2 + NADPH + H+ (R01528, EC 1.1.1.44). Catalysed by 6-phosphogluconate dehydrogenase: KUIN1_29070. Alternatively: 6-Phospho-D-gluconate + NAD+ <=> D-Ribulose 5-phosphate + CO2 + NADH + H+ (R10221, EC 1.1.1.343). Catalysed by 6-phosphogluconate dehydrogenase: KUIN1_29070.
(4) D-Ribulose 5-phosphate <=> D-Xylulose 5-phosphate (R01529, EC 5.1.3.1). Catalysed by ribulose-phosphate 3-epimerase: KUIN1_46120.
(5) From the product of step 3: D-Ribulose 5-phosphate <=> D-Ribose 5-phosphate. D-Ribose 5-phosphate <=> D-Ribulose 5-phosphate (R01056, EC 5.3.1.6). Catalysed by ribose 5-phosphate isomerase A: rpiA (KUIN1_48930); ribose 5-phosphate isomerase B: KUIN1_25560.
(6) D-Ribose 5-phosphate + D-Xylulose 5-phosphate <=> Sedoheptulose 7-phosphate + D-Glyceraldehyde 3-phosphate. Sedoheptulose 7-phosphate + D-Glyceraldehyde 3-phosphate <=> D-Ribose 5-phosphate + D-Xylulose 5-phosphate (R01641, EC 2.2.1.1). Catalysed by transketolase: y4mN (KUIN1_12290), y4mO (KUIN1_12300), KUIN1_47990.
(7) Sedoheptulose 7-phosphate + D-Glyceraldehyde 3-phosphate <=> D-Erythrose 4-phosphate + D-Fructose 6-phosphate (R08575, EC 2.2.1.2). Catalysed by transaldolase: tal (KUIN1_19030).
(8) D-Erythrose 4-phosphate + D-Xylulose 5-phosphate <=> D-Fructose 6-phosphate + D-Glyceraldehyde 3-phosphate. D-Fructose 6-phosphate + D-Glyceraldehyde 3-phosphate <=> D-Erythrose 4-phosphate + D-Xylulose 5-phosphate (R01067, EC 2.2.1.1). Catalysed by transketolase: y4mN, y4mO, KUIN1_47990.
(9) D-Fructose 6-phosphate <=> alpha-D-Glucose 6-phosphate. alpha-D-Glucose 6-phosphate <=> D-Fructose 6-phosphate (R13199, EC 5.3.1.9). Catalysed by glucose-6-phosphate isomerase: pgi (KUIN1_08410).
(10) alpha-D-Glucose 6-phosphate <=> beta-D-Glucose 6-phosphate (R02739, EC 5.1.3.15, 5.3.1.9). Catalysed by glucose-6-phosphate 1-epimerase: KUIN1_51100; glucose-6-phosphate isomerase: pgi.

## Reaction sequence 7
(1) Pyruvate <=> (S)-2-Acetolactate. (S)-2-Acetolactate + CO2 <=> 2 Pyruvate (R00226, EC 2.2.1.6). Catalysed by acetolactate synthase I/II/III large subunit: KUIN1_08630; acetolactate synthase I/III small subunit: ilvH (KUIN1_08640).
(2) (S)-2-Acetolactate <=> 3-Hydroxy-3-methyl-2-oxobutanoic acid (R05071, EC 1.1.1.86). Catalysed by ketol-acid reductoisomerase: ilvC (KUIN1_08650).
(3) 3-Hydroxy-3-methyl-2-oxobutanoic acid => (R)-2,3-Dihydroxy-3-methylbutanoate. (R)-2,3-Dihydroxy-3-methylbutanoate + NADP+ <=> 3-Hydroxy-3-methyl-2-oxobutanoic acid + NADPH + H+ (R04440, EC 1.1.1.86). Catalysed by ketol-acid reductoisomerase: ilvC.
Alternative to steps 2-3: (S)-2-Acetolactate => (R)-2,3-Dihydroxy-3-methylbutanoate. (R)-2,3-Dihydroxy-3-methylbutanoate + NADP+ <=> (S)-2-Acetolactate + NADPH + H+ (R04439, EC 1.1.1.86). Catalysed by ketol-acid reductoisomerase: ilvC.
(4) (R)-2,3-Dihydroxy-3-methylbutanoate <=> 3-Methyl-2-oxobutanoic acid. (R)-2,3-Dihydroxy-3-methylbutanoate <=> 3-Methyl-2-oxobutanoic acid + H2O (R04441, EC 4.2.1.9). Catalysed by dihydroxy-acid dehydratase: ilvD (KUIN1_04800).
(5) 3-Methyl-2-oxobutanoic acid <=> L-Valine. L-Valine + 2-Oxoglutarate <=> 3-Methyl-2-oxobutanoic acid + L-Glutamate (R01214, EC 2.6.1.42). Catalysed by branched-chain amino acid aminotransferase: KUIN1_11950.
(6) New starting compound: 2-Oxobutanoate <=> (S)-2-Aceto-2-hydroxybutanoate. Pyruvate + 2-Oxobutanoate <=> (S)-2-Aceto-2-hydroxybutanoate + CO2 (R08648, EC 2.2.1.6). Catalysed by acetolactate synthase I/II/III large subunit: KUIN1_08630; acetolactate synthase I/III small subunit: ilvH.
(7) (S)-2-Aceto-2-hydroxybutanoate <=> (R)-3-Hydroxy-3-methyl-2-oxopentanoate (R05069, EC 1.1.1.86). Catalysed by ketol-acid reductoisomerase: ilvC.
(8) (R)-3-Hydroxy-3-methyl-2-oxopentanoate => (R)-2,3-Dihydroxy-3-methylpentanoate. (R)-2,3-Dihydroxy-3-methylpentanoate + NADP+ <=> (R)-3-Hydroxy-3-methyl-2-oxopentanoate + NADPH + H+ (R05068, EC 1.1.1.86). Catalysed by ketol-acid reductoisomerase: ilvC.
(9) (R)-2,3-Dihydroxy-3-methylpentanoate <=> (S)-3-Methyl-2-oxopentanoic acid. (R)-2,3-Dihydroxy-3-methylpentanoate <=> (S)-3-Methyl-2-oxopentanoic acid + H2O (R05070, EC 4.2.1.9). Catalysed by dihydroxy-acid dehydratase: ilvD.
(10) (S)-3-Methyl-2-oxopentanoic acid <=> L-Isoleucine. L-Isoleucine + 2-Oxoglutarate <=> (S)-3-Methyl-2-oxopentanoic acid + L-Glutamate (R02199, EC 2.6.1.42). Catalysed by branched-chain amino acid aminotransferase: KUIN1_11950.

## Reaction sequence 8
(1) L-Glutamate <=> L-Glutamyl-tRNA(Glu). tRNA(Glu) + L-Glutamate + ATP <=> L-Glutamyl-tRNA(Glu) + Diphosphate + AMP (R05578, EC 6.1.1.17). Catalysed by glutamyl-tRNA synthetase: gltX (KUIN1_19610).
(2) L-Glutamyl-tRNA(Glu) <=> (S)-4-Amino-5-oxopentanoate. L-Glutamyl-tRNA(Glu) + NADPH + H+ <=> (S)-4-Amino-5-oxopentanoate + tRNA(Glu) + NADP+ (R04109, EC 1.2.1.70). Catalysed by glutamyl-tRNA reductase: hemA (KUIN1_09880).
(3) (S)-4-Amino-5-oxopentanoate <=> 5-Aminolevulinate. 5-Aminolevulinate <=> (S)-4-Amino-5-oxopentanoate (R02272, EC 5.4.3.8). Catalysed by glutamate-1-semialdehyde 2,1-aminomutase: hemL (KUIN1_43410).
(4) 5-Aminolevulinate <=> Porphobilinogen. 2 5-Aminolevulinate <=> Porphobilinogen + 2 H2O (R00036, EC 4.2.1.24). Catalysed by porphobilinogen synthase: KUIN1_02950.
(5) Porphobilinogen <=> Hydroxymethylbilane. 4 Porphobilinogen + H2O <=> Hydroxymethylbilane + 4 Ammonia (R00084, EC 2.5.1.61). Catalysed by hydroxymethylbilane synthase: hemC (KUIN1_00650).
(6) Hydroxymethylbilane <=> Uroporphyrinogen III. Hydroxymethylbilane <=> Uroporphyrinogen III + H2O (R03165, EC 4.2.1.75). Catalysed by uroporphyrinogen-III synthase: KUIN1_00640.
(7) Uroporphyrinogen III <=> Coproporphyrinogen III. Uroporphyrinogen III <=> Coproporphyrinogen III + 4 CO2 (R03197, EC 4.1.1.37). Catalysed by uroporphyrinogen decarboxylase: hemE (KUIN1_04230).
(8) Coproporphyrinogen III <=> Protoporphyrinogen IX. Coproporphyrinogen III + Oxygen <=> Protoporphyrinogen IX + 2 CO2 + 2 H2O (R03220, EC 1.3.3.3). Catalysed by coproporphyrinogen III oxidase: hemF (KUIN1_00240). Alternatively: Coproporphyrinogen III + 2 S-Adenosyl-L-methionine <=> Protoporphyrinogen IX + 2 CO2 + 2 L-Methionine + 2 5'-Deoxyadenosine (R06895, EC 1.3.98.3). Catalysed by oxygen-independent coproporphyrinogen III oxidase: KUIN1_33900.
(9) Protoporphyrinogen IX <=> Protoporphyrin. Protoporphyrinogen IX + 3 Acceptor <=> Protoporphyrin + 3 Reduced acceptor (R12605, EC 1.3.99.-). Catalysed by protoporphyrinogen IX oxidase: KUIN1_45720.
(10) Protoporphyrin <=> Heme. Protoporphyrin + Fe2+ <=> Heme + 2 H+ (R00310, EC 4.98.1.1). Catalysed by protoporphyrin/coproporphyrin ferrochelatase: hemH (KUIN1_10070).

## Reaction sequence 9
(1) L-Aspartate <=> 4-Phospho-L-aspartate. ATP + L-Aspartate <=> ADP + 4-Phospho-L-aspartate (R00480, EC 2.7.2.4). Catalysed by aspartate kinase: KUIN1_35200.
(2) 4-Phospho-L-aspartate <=> L-Aspartate 4-semialdehyde. L-Aspartate 4-semialdehyde + Orthophosphate + NADP+ <=> 4-Phospho-L-aspartate + NADPH + H+ (R02291, EC 1.2.1.11). Catalysed by aspartate-semialdehyde dehydrogenase: asd (KUIN1_19700).
(3) L-Aspartate 4-semialdehyde <=> (2S,4S)-4-Hydroxy-2,3,4,5-tetrahydrodipicolinate. L-Aspartate 4-semialdehyde + Pyruvate <=> (2S,4S)-4-Hydroxy-2,3,4,5-tetrahydrodipicolinate + H2O (R10147, EC 4.3.3.7). Catalysed by 4-hydroxy-tetrahydrodipicolinate synthase: dapA (KUIN1_15220), KUIN1_15990.
(4) (2S,4S)-4-Hydroxy-2,3,4,5-tetrahydrodipicolinate <=> 2,3,4,5-Tetrahydrodipicolinate. 2,3,4,5-Tetrahydrodipicolinate + NAD+ + H2O <=> (2S,4S)-4-Hydroxy-2,3,4,5-tetrahydrodipicolinate + NADH + H+ (R04198, EC 1.17.1.8). Catalysed by 4-hydroxy-tetrahydrodipicolinate reductase: dapB (KUIN1_41750). Alternatively: 2,3,4,5-Tetrahydrodipicolinate + NADP+ + H2O <=> (2S,4S)-4-Hydroxy-2,3,4,5-tetrahydrodipicolinate + NADPH + H+ (R04199, EC 1.17.1.8). Catalysed by 4-hydroxy-tetrahydrodipicolinate reductase: dapB.
(5) 2,3,4,5-Tetrahydrodipicolinate <=> N-Succinyl-2-L-amino-6-oxoheptanedioate. Succinyl-CoA + 2,3,4,5-Tetrahydrodipicolinate + H2O <=> CoA + N-Succinyl-2-L-amino-6-oxoheptanedioate (R04365, EC 2.3.1.117). Catalysed by 2,3,4,5-tetrahydropyridine-2,6-dicarboxylate N-succinyltransferase: dapD (KUIN1_14190).
(6) N-Succinyl-2-L-amino-6-oxoheptanedioate <=> N-Succinyl-LL-2,6-diaminoheptanedioate. N-Succinyl-LL-2,6-diaminoheptanedioate + 2-Oxoglutarate <=> N-Succinyl-2-L-amino-6-oxoheptanedioate + L-Glutamate (R04475, EC 2.6.1.17). Catalysed by acetylornithine/N-succinyldiaminopimelate aminotransferase: argD_1 (KUIN1_23500); N-succinyldiaminopimelate aminotransferase: KUIN1_14230.
(7) N-Succinyl-LL-2,6-diaminoheptanedioate <=> LL-2,6-Diaminoheptanedioate. N-Succinyl-LL-2,6-diaminoheptanedioate + H2O <=> Succinate + LL-2,6-Diaminoheptanedioate (R02734, EC 3.5.1.18). Catalysed by succinyl-diaminopimelate desuccinylase: KUIN1_07850, dapE (KUIN1_14140).
(8) LL-2,6-Diaminoheptanedioate <=> meso-2,6-Diaminoheptanedioate (R02735, EC 5.1.1.7). Catalysed by diaminopimelate epimerase: dapF (KUIN1_01720).
(9) meso-2,6-Diaminoheptanedioate <=> L-Lysine. meso-2,6-Diaminoheptanedioate <=> L-Lysine + CO2 (R00451, EC 4.1.1.20). Catalysed by diaminopimelate decarboxylase: lysA (KUIN1_01710), KUIN1_25700.

## Reaction sequence 10
(1) Cob(II)yrinate a,c diamide <=> Adenosyl cobyrinate a,c diamide. 2 ATP + 2 Cob(II)yrinate a,c diamide + [Reduced NADPH---hemoprotein reductase] <=> 2 Triphosphate + 2 Adenosyl cobyrinate a,c diamide + [Oxidized NADPH---hemoprotein reductase] (R12184, EC 2.5.1.17). Catalysed by cob(I)alamin adenosyltransferase: KUIN1_40710; cob(I)alamin adenosyltransferase: KUIN1_36450.
(2) Adenosyl cobyrinate a,c diamide <=> Adenosyl cobyrinate hexaamide. Adenosyl cobyrinate a,c diamide + 4 L-Glutamine + 4 ATP + 4 H2O <=> Adenosyl cobyrinate hexaamide + 4 L-Glutamate + 4 Orthophosphate + 4 ADP (R05225, EC 6.3.5.10). Catalysed by adenosylcobyric acid synthase: cobQ (KUIN1_36400).
(3) Adenosyl cobyrinate hexaamide <=> Adenosyl cobinamide. ATP + Adenosyl cobyrinate hexaamide + (R)-1-Aminopropan-2-ol <=> ADP + Orthophosphate + Adenosyl cobinamide (R07302, EC 6.3.1.10). Catalysed by cobalamin biosynthesis protein CobC: KUIN1_36410; adenosylcobinamide-phosphate synthase: cobD (KUIN1_36420).
(4) Adenosyl cobinamide <=> Adenosyl cobinamide phosphate. Adenosyl cobinamide + ATP <=> Adenosyl cobinamide phosphate + ADP (R05221, EC 2.7.1.156). Catalysed by adenosylcobinamide kinase / adenosylcobinamide-phosphate guanylyltransferase: cobU (KUIN1_36390). Alternatively: Adenosyl cobinamide + GTP <=> Adenosyl cobinamide phosphate + GDP (R06558, EC 2.7.1.156). Catalysed by adenosylcobinamide kinase / adenosylcobinamide-phosphate guanylyltransferase: cobU.
Alternative to steps 3-4: Adenosyl cobyrinate hexaamide <=> Adenosyl cobinamide phosphate. Adenosyl cobyrinate hexaamide + D-1-Aminopropan-2-ol O-phosphate + ATP <=> Adenosyl cobinamide phosphate + ADP + Orthophosphate (R06529, EC 6.3.1.10). Catalysed by cobalamin biosynthesis protein CobC: KUIN1_36410; adenosylcobinamide-phosphate synthase: cobD.
(5) Adenosyl cobinamide phosphate <=> Adenosine-GDP-cobinamide. Adenosyl cobinamide phosphate + GTP <=> Adenosine-GDP-cobinamide + Diphosphate (R05222, EC 2.7.7.62). Catalysed by adenosylcobinamide kinase / adenosylcobinamide-phosphate guanylyltransferase: cobU.
(6) New starting compound: Dimethylbenzimidazole <=> N1-(5-Phospho-alpha-D-ribosyl)-5,6-dimethylbenzimidazole. Nicotinate D-ribonucleotide + Dimethylbenzimidazole <=> Nicotinate + N1-(5-Phospho-alpha-D-ribosyl)-5,6-dimethylbenzimidazole + H+ (R04148, EC 2.4.2.21). Catalysed by nicotinate-nucleotide--dimethylbenzimidazole phosphoribosyltransferase: cobT (KUIN1_36380).
(7) N1-(5-Phospho-alpha-D-ribosyl)-5,6-dimethylbenzimidazole <=> alpha-Ribazole. N1-(5-Phospho-alpha-D-ribosyl)-5,6-dimethylbenzimidazole + H2O <=> alpha-Ribazole + Orthophosphate (R04594, EC 3.1.3.73). Catalysed by alpha-ribazole phosphatase: KUIN1_36370.
(8) Adenosine-GDP-cobinamide + alpha-Ribazole <=> Cobamide coenzyme. Cobamide coenzyme + GMP <=> Adenosine-GDP-cobinamide + alpha-Ribazole (R05223, EC 2.7.8.26). Catalysed by adenosylcobinamide-GDP ribazoletransferase: cobS (KUIN1_36360).

## Reaction sequence 11
(1) Malonyl-[acyl-carrier protein] <=> Malonyl-[acp] methyl ester. S-Adenosyl-L-methionine + Malonyl-[acyl-carrier protein] <=> S-Adenosyl-L-homocysteine + Malonyl-[acp] methyl ester (R09543, EC 2.1.1.197). Catalysed by malonyl-CoA O-methyltransferase: bioC (KUIN1_46870).
(2) Malonyl-[acp] methyl ester <=> 3-Ketoglutaryl-[acp] methyl ester. Malonyl-[acp] methyl ester + Malonyl-[acyl-carrier protein] <=> 3-Ketoglutaryl-[acp] methyl ester + CO2 + Acyl-carrier protein (R10115, EC 2.3.1.179, 2.3.1.41). Catalysed by 3-oxoacyl-[acyl-carrier-protein] synthase I: KUIN1_04350, KUIN1_20030; 3-oxoacyl-[acyl-carrier-protein] synthase II: KUIN1_04320, KUIN1_16320.
(3) 3-Ketoglutaryl-[acp] methyl ester <=> 3-Hydroxyglutaryl-[acp] methyl ester. 3-Ketoglutaryl-[acp] methyl ester + NADPH + H+ <=> 3-Hydroxyglutaryl-[acp] methyl ester + NADP+ (R10116, EC 1.1.1.100). Catalysed by 3-oxoacyl-[acyl-carrier protein] reductase: fabG_1, fabG_2, fabG_3, fabG_4, KUIN1_35060, fabG_5.
(4) 3-Hydroxyglutaryl-[acp] methyl ester <=> Enoylglutaryl-[acp] methyl ester. 3-Hydroxyglutaryl-[acp] methyl ester <=> Enoylglutaryl-[acp] methyl ester + H2O (R10117, EC 4.2.1.59). Catalysed by 3-hydroxyacyl-[acyl-carrier-protein] dehydratase: fabZ.
(5) Enoylglutaryl-[acp] methyl ester <=> Glutaryl-[acp] methyl ester. Enoylglutaryl-[acp] methyl ester + NADPH + H+ <=> Glutaryl-[acp] methyl ester + NADP+ (R10118, EC 1.3.1.10). Catalysed by enoyl-[acyl-carrier protein] reductase I: KUIN1_17400.
(6) Glutaryl-[acp] methyl ester <=> 3-Ketopimeloyl-[acp] methyl ester. Glutaryl-[acp] methyl ester + Malonyl-[acyl-carrier protein] <=> 3-Ketopimeloyl-[acp] methyl ester + CO2 + Acyl-carrier protein (R10119, EC 2.3.1.179, 2.3.1.41). Catalysed by 3-oxoacyl-[acyl-carrier-protein] synthase I: KUIN1_04350, KUIN1_20030; 3-oxoacyl-[acyl-carrier-protein] synthase II: KUIN1_04320, KUIN1_16320.
(7) 3-Ketopimeloyl-[acp] methyl ester <=> 3-Hydroxypimeloyl-[acp] methyl ester. 3-Ketopimeloyl-[acp] methyl ester + NADPH + H+ <=> 3-Hydroxypimeloyl-[acp] methyl ester + NADP+ (R10120, EC 1.1.1.100). Catalysed by 3-oxoacyl-[acyl-carrier protein] reductase: fabG_1, fabG_2, fabG_3, fabG_4, KUIN1_35060, fabG_5.
(8) 3-Hydroxypimeloyl-[acp] methyl ester <=> Enoylpimeloyl-[acp] methyl ester. 3-Hydroxypimeloyl-[acp] methyl ester <=> Enoylpimeloyl-[acp] methyl ester + H2O (R10121, EC 4.2.1.59). Catalysed by 3-hydroxyacyl-[acyl-carrier-protein] dehydratase: fabZ.
(9) Enoylpimeloyl-[acp] methyl ester <=> Pimeloyl-[acyl-carrier protein] methyl ester. Enoylpimeloyl-[acp] methyl ester + NADPH + H+ <=> Pimeloyl-[acyl-carrier protein] methyl ester + NADP+ (R10122, EC 1.3.1.10). Catalysed by enoyl-[acyl-carrier protein] reductase I: KUIN1_17400.
(10) Pimeloyl-[acyl-carrier protein] methyl ester <=> Pimeloyl-[acyl-carrier protein]. Pimeloyl-[acyl-carrier protein] methyl ester + H2O <=> Pimeloyl-[acyl-carrier protein] + Methanol (R09725, EC 3.1.1.85). Catalysed by pimeloyl-[acyl-carrier protein] methyl ester esterase: KUIN1_46880.

## Reaction sequence 12
(1) GTP <=> 2,5-Diamino-6-(5-phospho-D-ribosylamino)pyrimidin-4(3H)-one. GTP + 4 H2O <=> Formate + 2,5-Diamino-6-(5-phospho-D-ribosylamino)pyrimidin-4(3H)-one + 2 Orthophosphate (R00425, EC 3.5.4.25). Catalysed by GTP cyclohydrolase II: ribA (KUIN1_44580); 3,4-dihydroxy 2-butanone 4-phosphate synthase / GTP cyclohydrolase II: ribB_1 (KUIN1_23950), ribB_2 (KUIN1_44620).
(2) 2,5-Diamino-6-(5-phospho-D-ribosylamino)pyrimidin-4(3H)-one <=> 5-Amino-6-(5'-phosphoribosylamino)uracil. 2,5-Diamino-6-(5-phospho-D-ribosylamino)pyrimidin-4(3H)-one + H2O <=> 5-Amino-6-(5'-phosphoribosylamino)uracil + Ammonia (R03459, EC 3.5.4.26). Catalysed by diaminohydroxyphosphoribosylaminopyrimidine deaminase / 5-amino-6-(5-phosphoribosylamino)uracil reductase: KUIN1_44640.
(3) 5-Amino-6-(5'-phosphoribosylamino)uracil <=> 5-Amino-6-(5'-phospho-D-ribitylamino)uracil. 5-Amino-6-(5'-phospho-D-ribitylamino)uracil + NADP+ <=> 5-Amino-6-(5'-phosphoribosylamino)uracil + NADPH + H+ (R03458, EC 1.1.1.193). Catalysed by diaminohydroxyphosphoribosylaminopyrimidine deaminase / 5-amino-6-(5-phosphoribosylamino)uracil reductase: KUIN1_44640.
(4) 5-Amino-6-(5'-phospho-D-ribitylamino)uracil <=> 5-Amino-6-(1-D-ribitylamino)uracil. 5-Amino-6-(5'-phospho-D-ribitylamino)uracil + H2O <=> 5-Amino-6-(1-D-ribitylamino)uracil + Orthophosphate (R07280, EC 3.1.3.104). Catalysed by FMN hydrolase / 5-amino-6-(5-phospho-D-ribitylamino)uracil phosphatase: KUIN1_01750.
(5) New starting compound: D-Ribulose 5-phosphate <=> L-3,4-Dihydroxybutan-2-one 4-phosphate. D-Ribulose 5-phosphate <=> L-3,4-Dihydroxybutan-2-one 4-phosphate + Formate (R07281, EC 4.1.99.12). Catalysed by 3,4-dihydroxy 2-butanone 4-phosphate synthase / GTP cyclohydrolase II: ribB_1, ribB_2.
(6) 5-Amino-6-(1-D-ribitylamino)uracil + L-3,4-Dihydroxybutan-2-one 4-phosphate <=> 6,7-Dimethyl-8-(D-ribityl)lumazine. 5-Amino-6-(1-D-ribitylamino)uracil + L-3,4-Dihydroxybutan-2-one 4-phosphate <=> 6,7-Dimethyl-8-(D-ribityl)lumazine + 2 H2O + Orthophosphate (R04457, EC 2.5.1.78). Catalysed by 6,7-dimethyl-8-ribityllumazine synthase: ribH (KUIN1_35230), ribH1 (KUIN1_44610).
(7) 6,7-Dimethyl-8-(D-ribityl)lumazine <=> Riboflavin. 2 6,7-Dimethyl-8-(D-ribityl)lumazine <=> Riboflavin + 5-Amino-6-(1-D-ribitylamino)uracil (R00066, EC 2.5.1.9). Catalysed by riboflavin synthase: KUIN1_44630.
(8) Riboflavin <=> FMN. ATP + Riboflavin <=> ADP + FMN (R00549, EC 2.7.1.26). Catalysed by riboflavin kinase / FMN adenylyltransferase: KUIN1_07230.
(9) FMN <=> FAD. ATP + FMN <=> Diphosphate + FAD (R00161, EC 2.7.7.2). Catalysed by riboflavin kinase / FMN adenylyltransferase: KUIN1_07230.

## Reaction sequence 13 (genes listed for only part of it)
(1) 5-Phospho-alpha-D-ribose 1-diphosphate <=> 1-(5-Phospho-D-ribosyl)-ATP. 1-(5-Phospho-D-ribosyl)-ATP + Diphosphate <=> ATP + 5-Phospho-alpha-D-ribose 1-diphosphate (R01071, EC 2.4.2.17). Catalysed by ATP phosphoribosyltransferase: hisG (KUIN1_41140); ATP phosphoribosyltransferase regulatory subunit: hisZ (KUIN1_05870).
(2) 1-(5-Phospho-D-ribosyl)-ATP <=> Phosphoribosyl-AMP. 1-(5-Phospho-D-ribosyl)-ATP + H2O <=> Phosphoribosyl-AMP + Diphosphate (R04035, EC 3.6.1.31). Catalysed by phosphoribosyl-ATP pyrophosphohydrolase: hisE (KUIN1_03940).
(3) Phosphoribosyl-AMP <=> 5-(5-Phospho-D-ribosylaminoformimino)-1-(5-phosphoribosyl)-imidazole-4-carboxamide. Phosphoribosyl-AMP + H2O <=> 5-(5-Phospho-D-ribosylaminoformimino)-1-(5-phosphoribosyl)-imidazole-4-carboxamide (R04037, EC 3.5.4.19). Catalysed by phosphoribosyl-AMP cyclohydrolase: hisI (KUIN1_03950).
(4) 5-(5-Phospho-D-ribosylaminoformimino)-1-(5-phosphoribosyl)-imidazole-4-carboxamide <=> N-(5'-Phospho-D-1'-ribulosylformimino)-5-amino-1-(5''-phospho-D-ribosyl)-4-imidazolecarboxamide (R04640, EC 5.3.1.16). Catalysed by phosphoribosylformimino-5-aminoimidazole carboxamide ribotide isomerase: hisA (KUIN1_49400).
(5) N-(5'-Phospho-D-1'-ribulosylformimino)-5-amino-1-(5''-phospho-D-ribosyl)-4-imidazolecarboxamide <=> D-erythro-1-(Imidazol-4-yl)glycerol 3-phosphate. N-(5'-Phospho-D-1'-ribulosylformimino)-5-amino-1-(5''-phospho-D-ribosyl)-4-imidazolecarboxamide + L-Glutamine <=> D-erythro-1-(Imidazol-4-yl)glycerol 3-phosphate + 1-(5'-Phosphoribosyl)-5-amino-4-imidazolecarboxamide + L-Glutamate (R04558, EC 4.3.2.10). Catalysed by imidazole glycerol-phosphate synthase subunit HisF: hisF (KUIN1_49390); imidazole glycerol-phosphate synthase subunit HisH: hisH (KUIN1_49420).
(6) D-erythro-1-(Imidazol-4-yl)glycerol 3-phosphate <=> 3-(Imidazol-4-yl)-2-oxopropyl phosphate. D-erythro-1-(Imidazol-4-yl)glycerol 3-phosphate <=> 3-(Imidazol-4-yl)-2-oxopropyl phosphate + H2O (R03457, EC 4.2.1.19). Catalysed by imidazoleglycerol-phosphate dehydratase: hisB (KUIN1_49430).
(7) 3-(Imidazol-4-yl)-2-oxopropyl phosphate <=> L-Histidinol phosphate. L-Histidinol phosphate + 2-Oxoglutarate <=> 3-(Imidazol-4-yl)-2-oxopropyl phosphate + L-Glutamate (R03243, EC 2.6.1.9). Catalysed by histidinol-phosphate aminotransferase: hisC (KUIN1_41120).
(8) L-Histidinol phosphate <=> L-Histidinol. Reaction R03013. No gene is listed for this step.
(9) L-Histidinol <=> L-Histidinal. L-Histidinol + NAD+ <=> L-Histidinal + NADH + H+ (R03012, EC 1.1.1.23). Catalysed by histidinol dehydrogenase: hisD (KUIN1_41130).
(10) L-Histidinal <=> L-Histidine. L-Histidinal + H2O + NAD+ <=> L-Histidine + NADH + H+ (R01163, EC 1.1.1.23). Catalysed by histidinol dehydrogenase: hisD.

## Reaction sequence 14 (genes listed for only part of it)
(1) L-Methionine <=> S-Adenosyl-L-methionine. Orthophosphate + Diphosphate + S-Adenosyl-L-methionine <=> ATP + L-Methionine + H2O (R00177, EC 2.5.1.6). Catalysed by S-adenosylmethionine synthetase: metK (KUIN1_48010).
(2) S-Adenosyl-L-methionine <=> S-Adenosylmethioninamine. S-Adenosyl-L-methionine + H+ <=> S-Adenosylmethioninamine + CO2 (R00178, EC 4.1.1.50). Catalysed by S-adenosylmethionine decarboxylase: speD (KUIN1_45770).
(3) S-Adenosylmethioninamine <=> 5'-Methylthioadenosine. S-Adenosylmethioninamine + Putrescine <=> 5'-Methylthioadenosine + Spermidine (R01920, EC 2.5.1.16). Catalysed by spermidine synthase: speE (KUIN1_18530).
(4) 5'-Methylthioadenosine <=> 5-Methylthio-D-ribose. Reaction R01401. No gene is listed for this step.
(5) 5-Methylthio-D-ribose <=> S-Methyl-5-thio-D-ribose 1-phosphate. Reaction R04143. No gene is listed for this step.
Alternative to steps 4-5: 5'-Methylthioadenosine <=> S-Methyl-5-thio-D-ribose 1-phosphate. 5'-Methylthioadenosine + Orthophosphate <=> Adenine + S-Methyl-5-thio-D-ribose 1-phosphate (R01402, EC 2.4.2.28). Catalysed by purine-nucleoside/S-methyl-5'-thioadenosine phosphorylase / adenosine deaminase: KUIN1_07410.
(6) S-Methyl-5-thio-D-ribose 1-phosphate <=> S-Methyl-5-thio-D-ribulose 1-phosphate (R04420, EC 5.3.1.23). Catalysed by methylthioribose-1-phosphate isomerase: mtnA (KUIN1_36120).
(7) S-Methyl-5-thio-D-ribulose 1-phosphate <=> 2,3-Diketo-5-methylthiopentyl-1-phosphate. S-Methyl-5-thio-D-ribulose 1-phosphate <=> 2,3-Diketo-5-methylthiopentyl-1-phosphate + H2O (R07392, EC 4.2.1.109). Catalysed by methylthioribulose-1-phosphate dehydratase: mtnB (KUIN1_18440).
(8) 2,3-Diketo-5-methylthiopentyl-1-phosphate <=> 2-Hydroxy-3-keto-5-methylthiopentenyl-1-phosphate. Reaction R07393. No gene is listed for this step.
(9) 2-Hydroxy-3-keto-5-methylthiopentenyl-1-phosphate <=> 1,2-Dihydroxy-5-(methylthio)pent-1-en-3-one. Reaction R07394. No gene is listed for this step.
Alternative to steps 8-9: 2,3-Diketo-5-methylthiopentyl-1-phosphate <=> 1,2-Dihydroxy-5-(methylthio)pent-1-en-3-one. 2,3-Diketo-5-methylthiopentyl-1-phosphate + H2O <=> 1,2-Dihydroxy-5-(methylthio)pent-1-en-3-one + Orthophosphate (R07395, EC 3.1.3.77). Catalysed by enolase-phosphatase E1: mtnC (KUIN1_18460).
(10) 1,2-Dihydroxy-5-(methylthio)pent-1-en-3-one <=> 4-Methylthio-2-oxobutanoic acid. 1,2-Dihydroxy-5-(methylthio)pent-1-en-3-one + Oxygen <=> 4-Methylthio-2-oxobutanoic acid + Formate (R07364, EC 1.13.11.54). Catalysed by 1,2-dihydroxy-3-keto-5-methylthiopentene dioxygenase: mtnD (KUIN1_18450).
(11) 4-Methylthio-2-oxobutanoic acid <=> L-Methionine. 4-Methylthio-2-oxobutanoic acid + L-Glutamate <=> L-Methionine + 2-Oxoglutarate (R07396, EC 2.6.1.57). Catalysed by aromatic-amino-acid transaminase: KUIN1_19590, KUIN1_49440.

## Reaction sequence 15
(1) Chorismate <=> 4-Hydroxybenzoate. 4-Hydroxybenzoate + Pyruvate <=> Chorismate (R01302, EC 4.1.3.40). Catalysed by chorismate lyase: ubiC (KUIN1_50950).
(2) 4-Hydroxybenzoate + all-trans-Polyprenyl diphosphate <=> 4-Hydroxy-3-polyprenylbenzoate. all-trans-Polyprenyl diphosphate + 4-Hydroxybenzoate <=> 4-Hydroxy-3-polyprenylbenzoate + Diphosphate (R05000, EC 2.5.1.39). Catalysed by 4-hydroxybenzoate polyprenyltransferase: ubiA (KUIN1_50960).
(3) 4-Hydroxy-3-polyprenylbenzoate <=> 2-Polyprenylphenol. 2-Polyprenylphenol + CO2 <=> 4-Hydroxy-3-polyprenylbenzoate (R04985, EC 4.1.1.98). Catalysed by 4-hydroxy-3-polyprenylbenzoate decarboxylase: ubiD (KUIN1_03050); flavin prenyltransferase: ubiX (KUIN1_06450).
(4) 2-Polyprenylphenol <=> 2-Polyprenyl-6-hydroxyphenol. 2-Polyprenylphenol + NADPH + H+ + Oxygen <=> 2-Polyprenyl-6-hydroxyphenol + NADP+ + H2O (R08768, EC 1.14.13.240). Catalysed by 2-polyprenylphenol 6-hydroxylase: KUIN1_03250.
(5) 2-Polyprenyl-6-hydroxyphenol <=> 2-Polyprenyl-6-methoxyphenol. 2-Polyprenyl-6-hydroxyphenol + S-Adenosyl-L-methionine <=> 2-Polyprenyl-6-methoxyphenol + S-Adenosyl-L-homocysteine (R08769, EC 2.1.1.222). Catalysed by 2-polyprenyl-6-hydroxyphenyl methylase / 3-demethylubiquinone-9 3-methyltransferase: ubiG (KUIN1_36140).
(6) 2-Polyprenyl-6-methoxyphenol <=> 2-Methoxy-6-all-trans-polyprenyl-1,4-benzoquinol. 2-Polyprenyl-6-methoxyphenol + Oxygen <=> 2-Methoxy-6-all-trans-polyprenyl-1,4-benzoquinol + H2O (R12658, EC 1.14.13.-). Catalysed by 2-octaprenyl-6-methoxyphenol hydroxylase: KUIN1_03240.
(7) 2-Methoxy-6-all-trans-polyprenyl-1,4-benzoquinol <=> 5-Methoxy-2-methyl-3-(all-trans-polyprenyl)benzene-1,4-diol. S-Adenosyl-L-methionine + 2-Methoxy-6-all-trans-polyprenyl-1,4-benzoquinol <=> S-Adenosyl-L-homocysteine + 5-Methoxy-2-methyl-3-(all-trans-polyprenyl)benzene-1,4-diol (R09737, EC 2.1.1.201). Catalysed by demethylmenaquinone methyltransferase / 2-methoxy-6-polyprenyl-1,4-benzoquinol methylase: ubiE (KUIN1_03980).
(8) 5-Methoxy-2-methyl-3-(all-trans-polyprenyl)benzene-1,4-diol <=> 3-Demethylubiquinol. 5-Methoxy-2-methyl-3-(all-trans-polyprenyl)benzene-1,4-diol + Reduced acceptor + Oxygen <=> 3-Demethylubiquinol + Acceptor + H2O (R12067, EC 1.14.99.60). Catalysed by 3-demethoxyubiquinol 3-hydroxylase: coq7 (KUIN1_45760).
(9) 3-Demethylubiquinol <=> Ubiquinol. S-Adenosyl-L-methionine + 3-Demethylubiquinol <=> S-Adenosyl-L-homocysteine + Ubiquinol (R12657, EC 2.1.1.64). Catalysed by 2-polyprenyl-6-hydroxyphenyl methylase / 3-demethylubiquinone-9 3-methyltransferase: ubiG.

## Reaction sequence 16 (genes listed for only part of it)
(1) L-Lysine <=> 5-Aminopentanamide. L-Lysine + Oxygen <=> 5-Aminopentanamide + CO2 + H2O (R00449, EC 1.13.12.2). Catalysed by lysine 2-monooxygenase: KUIN1_46720.
(2) 5-Aminopentanamide <=> 5-Aminopentanoate. 5-Aminopentanamide + H2O <=> 5-Aminopentanoate + Ammonia (R02273, EC 3.5.1.30). Catalysed by 5-aminopentanamidase: KUIN1_46730.
(3) 5-Aminopentanoate <=> 5-Oxopentanoate. 5-Aminopentanoate + 2-Oxoglutarate <=> 5-Oxopentanoate + L-Glutamate (R02274, EC 2.6.1.48). Catalysed by 4-aminobutyrate aminotransferase / (S)-3-amino-2-methylpropionate transaminase / 5-aminovalerate transaminase: KUIN1_01410; 5-aminovalerate/4-aminobutyrate aminotransferase: KUIN1_00950.
(4) 5-Oxopentanoate <=> Glutarate. 5-Oxopentanoate + NAD+ + H2O <=> Glutarate + NADH + H+ (R02401, EC 1.2.1.20). Catalysed by succinate-semialdehyde dehydrogenase / glutarate-semialdehyde dehydrogenase: gabD (KUIN1_00960), KUIN1_01430, KUIN1_24060.
(5) Glutarate + 2-Oxoglutarate <=> (S)-2-Hydroxyglutarate + Succinate. Reaction R12216. No gene is listed for this step.
(6) (S)-2-Hydroxyglutarate <=> 2-Oxoglutarate. Reaction R12217. No gene is listed for this step.
(7) From the product of step 4: Glutarate <=> Glutaryl-CoA. Glutarate + Succinyl-CoA <=> Glutaryl-CoA + Succinate (R13035, EC 2.8.3.-). Catalysed by glutaryl-CoA transferase: KUIN1_50780.
(8) Glutaryl-CoA <=> Crotonoyl-CoA. Glutaryl-CoA + Electron-transferring flavoprotein <=> Crotonoyl-CoA + Reduced electron-transferring flavoprotein + CO2 (R02488, EC 1.3.8.6). Catalysed by glutaryl-CoA dehydrogenase: KUIN1_50790.
(9) Crotonoyl-CoA <=> (S)-3-Hydroxybutanoyl-CoA. Reaction R03026 (KUIN1_29490, fadB), as in step 26 of reaction sequence 2.
(10) (S)-3-Hydroxybutanoyl-CoA <=> Acetoacetyl-CoA. Reaction R01975 (fadB), as in step 27 of reaction sequence 2.
(11) Acetoacetyl-CoA <=> Acetyl-CoA. Reaction R00238 (KUIN1_06600, KUIN1_08390, KUIN1_27170, KUIN1_29500, fadA), as in step 28 of reaction sequence 2.

## Reaction sequence 17
(1) ADP <=> dADP. dADP + Thioredoxin disulfide + H2O <=> Thioredoxin + ADP (R02017, EC 1.17.4.1). Catalysed by ribonucleoside-diphosphate reductase alpha chain: KUIN1_36810; ribonucleoside-diphosphate reductase beta chain: KUIN1_36820.
(2) dADP <=> dATP. ATP + dADP <=> ADP + dATP (R01137, EC 2.7.4.6). Catalysed by nucleoside-diphosphate kinase: ndk (KUIN1_13010).
(3) New starting compound: GDP <=> dGDP. dGDP + Thioredoxin disulfide + H2O <=> GDP + Thioredoxin (R02019, EC 1.17.4.1). Catalysed by ribonucleoside-diphosphate reductase alpha chain: KUIN1_36810; ribonucleoside-diphosphate reductase beta chain: KUIN1_36820.
(4) dGDP <=> dGTP. ATP + dGDP <=> ADP + dGTP (R01857, EC 2.7.4.6). Catalysed by nucleoside-diphosphate kinase: ndk.
(5) New starting compound: CDP <=> dCDP. dCDP + Thioredoxin disulfide + H2O <=> Thioredoxin + CDP (R02024, EC 1.17.4.1). Catalysed by ribonucleoside-diphosphate reductase alpha chain: KUIN1_36810; ribonucleoside-diphosphate reductase beta chain: KUIN1_36820.

This pathway is Metabolic pathways - Pseudomonas sp. KUIN-1.
KEGG pathway psku01100
